Escherichia_coli_O157:H7_str._Sakai_Metacyc (JunGeng/Microbiota-D3): pyrimidine deoxyribonucleotide phosphorylation
Organism: Escherichia coli O157:H7 str. Sakai
4 reactions and 4 genes.

- ATP + dTMP => ADP + dTDP in the system. thymidylate kinase;dTMP kinase (EC 2.7.4.12, 2.7.4.13, 2.7.4.9), encoded by tmk.
- ATP + dTDP => ADP + dTTP in the system. dTDP kinase (EC 2.7.4.6), encoded by adk or ndk.
- ATP + dCMP => ADP + dCDP in the system. dCMP kinase (EC 2.7.4.25, 2.7.4.14, 2.7.4.13), encoded by cmk.
- ATP + dCDP => ADP + dCTP in the system. dCDP kinase (EC 2.7.4.6), encoded by adk or ndk.

Genes: tmk, adk, ndk, cmk